NAD metabolism in Eubacterium rectale ERR1022318
Subsystem of AGORA2 Eubacterium rectale ERR1022318, a genome-scale metabolic model of Eubacterium rectale ERR1022318, version 2.01. It holds 15 reactions and 10 genes.

1. L-aspartate oxidase, EC 1.4.3.16
   L-aspartate + Water + O2 => Hydrogen peroxide + Ammonium + Oxaloacetate  (cytosol)
   Genes: ERR1022318.contigs.RAST.CDS.1077
   MetaNetX MNXR81763

2. L-aspartate oxidase, EC 1.4.3.16
   L-aspartate + Fumarate => proton + Iminoaspartate + Succinate  (cytosol)

3. quinolinate synthase, EC 4.1.99.-
   Dihydroxyacetone phosphate + Iminoaspartate => 2 Water + hydrogenphosphate + quinolinate(2-)  (cytosol)
   Genes: ERR1022318.contigs.RAST.CDS.1076
   MetaNetX MNXR84092

4. Nicotinate-Nucleotide Diphosphorylase (Carboxylating), EC 2.4.2.19
   2 proton + 5-Phospho-alpha-D-ribose 1-diphosphate + quinolinate(2-) => Carbon dioxide + Nicotinate D-ribonucleotide + Diphosphate  (cytosol)
   Genes: ERR1022318.contigs.RAST.CDS.1078
   Rhea 12736; KEGG R03348; MetaNetX MNXR101980

5. Nicotinate-Nucleotide Adenylyltransferase, EC 2.7.7.1, 2.7.7.18
   ATP + proton + Nicotinate D-ribonucleotide => Deamino-NAD+ + Diphosphate  (cytosol)
   Genes: ERR1022318.contigs.RAST.CDS.829
   Rhea 22863; KEGG R03005; MetaNetX MNXR101978

6. NAD synthase (nh3), EC 6.3.1.5, 6.3.5.1
   ATP + Deamino-NAD+ + Ammonium => AMP + proton + Nicotinamide adenine dinucleotide + Diphosphate  (cytosol)
   Genes: ERR1022318.contigs.RAST.CDS.2774
   Rhea 21191; KEGG R00189; MetaNetX MNXR101897

7. NAD Synthase (Glutamine-Hydrolysing), EC 6.3.5.1
   ATP + Deamino-NAD+ + L-glutamine + Water => AMP + L-glutamate + proton + Nicotinamide adenine dinucleotide + Diphosphate  (cytosol)
   Genes: ERR1022318.contigs.RAST.CDS.2774
   Rhea 24387; KEGG R00257; MetaNetX MNXR97678

8. Nicotinate-nucleotide dimethylbenzimidazole phosphoribosyltransferase, EC 2.4.2.21
   5,6-Dimethylbenzimidazole + Nicotinate D-ribonucleotide => N1-(5-Phospho-alpha-D-ribosyl)-5,6-dimethylbenzimidazole + proton + Nicotinate  (cytosol)
   Genes: ERR1022318.contigs.RAST.CDS.2988
   MetaNetX MNXR3837

9. NAPRTase, EC 2.4.2.11
   proton + Nicotinate + 5-Phospho-alpha-D-ribose 1-diphosphate => Nicotinate D-ribonucleotide + Diphosphate  (cytosol)
   Genes: ERR1022318.contigs.RAST.CDS.2271
   MetaNetX MNXR101910

10. nucleotide phosphatase, EC 2.4.2.1
   proton + Nicotinate + alpha-D-Ribose 1-phosphate <=> Nicotinate D-ribonucleoside + hydrogenphosphate  (cytosol)
   Genes: ERR1022318.contigs.RAST.CDS.1392
   MetaNetX MNXR3856

11. L-aspartate oxidase, EC 1.4.3.16
   L-aspartate + O2 => Hydrogen peroxide + proton + Iminoaspartate  (cytosol)
   Genes: ERR1022318.contigs.RAST.CDS.1077
   MetaNetX MNXR81767

12. NAD Kinase, EC 2.7.1.23
   ATP + Nicotinamide adenine dinucleotide => ADP + proton + Nicotinamide adenine dinucleotide phosphate  (cytosol)
   Genes: ERR1022318.contigs.RAST.CDS.1721
   Rhea 18632; KEGG R00104; MetaNetX MNXR101882

13. NAD kinase (dTTP), EC 2.7.1.23
   dTTP + Nicotinamide adenine dinucleotide => dTDP + proton + Nicotinamide adenine dinucleotide phosphate  (cytosol)
   Genes: ERR1022318.contigs.RAST.CDS.1721
   MetaNetX MNXR94325

14. Purine-Nucleoside Phosphorylase, EC 2.4.2.-, 2.4.2.1
   hydrogenphosphate + N-Ribosylnicotinamide <=> proton + Nicotinamide + alpha-D-Ribose 1-phosphate  (cytosol)
   Genes: ERR1022318.contigs.RAST.CDS.1392
   KEGG R02294; MetaNetX MNXR103048

15. nicotinamidase, EC 3.5.1.19
   Water + Nicotinamide => Nicotinate + Ammonium  (cytosol)
   Genes: ERR1022318.contigs.RAST.CDS.2597
   MetaNetX MNXR83458

Genes: ERR1022318.contigs.RAST.CDS.1077, ERR1022318.contigs.RAST.CDS.1721, ERR1022318.contigs.RAST.CDS.2774, ERR1022318.contigs.RAST.CDS.2271, ERR1022318.contigs.RAST.CDS.2597, ERR1022318.contigs.RAST.CDS.829, ERR1022318.contigs.RAST.CDS.2988, ERR1022318.contigs.RAST.CDS.1078, ERR1022318.contigs.RAST.CDS.1392, ERR1022318.contigs.RAST.CDS.1076